Gut microbiome atlas model msp_0213: Galactose metabolism
Organism: Flavonifractor plautii (metagenomic species pangenome msp_0213)
20 reactions.
The model file names no subsystems; reactions are grouped by the subsystem or pathway that their identifiers have in BiGG, VMH, KEGG or MetaCyc, so a group may be only a fragment of its pathway.

1. UDPglucose 4-epimerase (rxn00214), EC 5.1.3.2
   UDP-glucose ⇌ UDP-galactose  (cytosol)

2. UDP-D-galactopyranose furanomutase (rxn00358), EC 5.4.99.9
   UDP-galactose ⇌ UDP-D-galacto-1,4-furanose  (cytosol)

3. Galactosylglycerol galactohydrolase (rxn00819), EC 3.2.1.22
   H2O + Galactosylglycerol → Glycerol + Galactose  (cytosol)

4. D-Galactose:oxygen 6-oxidoreductase (rxn00814), EC 1.1.3.9
   H2O + O2 + Galactose → H2O2 + H+ + D-Galactonate  (cytosol)

5. D-Galactonate hydro-lyase (rxn02173), EC 4.2.1.6
   D-Galactonate → H2O + 2-Dehydro-3-deoxy-D-galactonate  (cytosol)

6. 1-alpha-D-Galactosyl-myo-inositol galactohydrolase (rxn00890), EC 3.2.1.22
   H2O + Galactinol → Galactose + L-Inositol  (cytosol)

7. Epimelibiose galactohydrolase (rxn00977), EC 3.2.1.22
   H2O + Epimelibiose → Galactose + D-Mannose  (cytosol)

8. Melibiitol galactohydrolase (rxn02093), EC 3.2.1.22
   H2O + Melibiitol → Galactose + Sorbitol  (cytosol)

9. ATP:D-tagatose-6-phosphate 1-phosphotransferase (rxn02314), EC 2.7.1.11, 2.7.1.144, 2.7.1.145, 2.7.1.56
   ATP + D-Tagatose 6-phosphate → ADP + D-Tagatose 1,6-biphosphate  (cytosol)

10. D-Tagatose 1,6-bisphosphate triosephosphate lyase (rxn00787), EC 4.1.2.40
   D-Tagatose 1,6-biphosphate ⇌ Glycerone-phosphate + Glyceraldehyde3-phosphate  (cytosol)

11. ITP:D-Tagatose 6-phosphate 1-phosphotransferase (rxn02317), EC 2.7.1.11
   ITP + D-Tagatose 6-phosphate ⇌ IDP + D-Tagatose 1,6-biphosphate  (cytosol)

12. CTP:D-Tagatose 6-phosphate 1-phosphotransferase (rxn02315), EC 2.7.1.11
   CTP + D-Tagatose 6-phosphate → CDP + D-Tagatose 1,6-biphosphate  (cytosol)

13. UTP:D-Tagatose 6-phosphate 1-phosphotransferase (rxn02316), EC 2.7.1.11
   UTP + D-Tagatose 6-phosphate → UDP + D-Tagatose 1,6-biphosphate  (cytosol)

14. a-galactosidase (stachyose) (rxn02596), EC 3.2.1.22
   H2O + Stachyose → Galactose + Melitose  (cytosol)

15. Raffinose galactohydrolase (rxn00818), EC 3.2.1.22
   H2O + Melitose → Sucrose + Galactose  (cytosol)

16. alpha-D-Glucoside glucohydrolase (rxn00575), EC 3.2.1.20, 3.2.1.26, 3.2.1.48
   H2O + Sucrose → D-Glucose + D-Fructose  (cytosol)

17. Raffinose fructohydrolase (rxn01737), EC 3.2.1.26
   H2O + Melitose → D-Fructose + Melibiose  (cytosol)

18. alpha-D-Glucoside glucohydrolase (rxn00817), EC 3.2.1.20, 3.2.1.22
   H2O + Melibiose → D-Glucose + Galactose  (cytosol)

19. Stachyose fructohydrolase (rxn02597), EC 3.2.1.26
   H2O + Stachyose → D-Fructose + Manninotriose  (cytosol)

20. rxn03838, EC 3.2.1.22
   H2O + Manninotriose → Galactose + Melibiose  (cytosol)